A KEGG organism pathway
Organism: Phycicoccus sp. HDW14 (Prokaryotes > Bacteria > Actinomycetota > Phycicoccus) (part 4 of 5)
Projected from a reference pathway through KEGG orthologs, so not all of it need apply to this organism.

## Further reactions
Benzene <=> Phenol. Benzene + Oxygen + NADH + H+ <=> Phenol + NAD+ + H2O (R10042, EC 1.14.13.244). Catalysed by phenol/toluene 2-monooxygenase (NADH) P3/A3: G7075_13215; phenol/toluene 2-monooxygenase (NADH) P1/A1: G7075_13225; phenol/toluene 2-monooxygenase (NADH) P4/A4: G7075_13210; phenol/toluene 2-monooxygenase (NADH) P5/A5: G7075_13205.
Phenol <=> Catechol. Phenol + Oxygen + NADH + H+ <=> Catechol + NAD+ + H2O (R10043, EC 1.14.13.244). Catalysed by phenol/toluene 2-monooxygenase (NADH) P3/A3: G7075_13215; phenol/toluene 2-monooxygenase (NADH) P1/A1: G7075_13225; phenol/toluene 2-monooxygenase (NADH) P4/A4: G7075_13210; phenol/toluene 2-monooxygenase (NADH) P5/A5: G7075_13205.
Nitrate <=> Nitrite. Nitrate + Hydroquinone <=> Nitrite + Quinone + H2O (R09497, EC 1.7.5.1). Catalysed by nitrate reductase / nitrite oxidoreductase, beta subunit: narH; nitrate reductase gamma subunit: narI.
Starch <=> D-Glucose 1-phosphate. Starch + Orthophosphate <=> Amylose + D-Glucose 1-phosphate (R02111, EC 2.4.1.1). Catalysed by glycogen phosphorylase: G7075_02880; 4-alpha-glucanotransferase: malQ (G7075_01630).
Hexadecanoic acid <=> Palmitoyl-CoA. ATP + Hexadecanoic acid + CoA <=> AMP + Palmitoyl-CoA + Diphosphate (R01280, EC 6.2.1.3). Catalysed by long-chain-fatty-acid---CoA ligase: G7075_03955, G7075_05330.
Ubiquinone + NADH + H+ => Ubiquinol + NAD+. Ubiquinone + NADH + H+ + 4 H+ <=> Ubiquinol + NAD+ + 4 H+ (R11945, EC 7.1.1.2). Catalysed by NADH-quinone oxidoreductase subunit A: ndhC (G7075_00500); NADH-quinone oxidoreductase subunit F: nuoF (G7075_00275); NADH-quinone oxidoreductase subunit H: nuoH (G7075_00285), G7075_00575; NADH-quinone oxidoreductase subunit I: nuoI (G7075_00290), G7075_00580; NADH-quinone oxidoreductase subunit J: G7075_00295, G7075_00585; NADH-quinone oxidoreductase subunit K: nuoK (G7075_00300), nuoK (G7075_00590); NADH-quinone oxidoreductase subunit L: nuoL (G7075_00305), G7075_00595; NADH-quinone oxidoreductase subunit M: G7075_00310, G7075_00600; NADH-quinone oxidoreductase subunit N: G7075_00605.
D-Ribose 5-phosphate <=> 5-Phospho-alpha-D-ribose 1-diphosphate. ATP + D-Ribose 5-phosphate <=> AMP + 5-Phospho-alpha-D-ribose 1-diphosphate (R01049, EC 2.7.6.1). Catalysed by ribose-phosphate pyrophosphokinase: G7075_12240.
D-Ribose 5-phosphate + D-Glyceraldehyde 3-phosphate + L-Glutamine <=> Pyridoxal phosphate. D-Ribose 5-phosphate + D-Glyceraldehyde 3-phosphate + L-Glutamine <=> Pyridoxal phosphate + L-Glutamate + 3 H2O + Orthophosphate (R10089, EC 4.3.3.6). Catalysed by pyridoxal 5'-phosphate synthase pdxS subunit: pdxS (G7075_06045).
2-Oxoadipate <=> Glutaryl-CoA. 2-Oxoadipate + CoA + NAD+ <=> Glutaryl-CoA + CO2 + NADH + H+ (R01933, EC 1.2.1.-). Catalysed by dihydrolipoyl dehydrogenase: lpdA.
6-Deoxy-6-sulfo-D-fructose 1-phosphate <=> (2S)-3-Sulfolactaldehyde. 6-Deoxy-6-sulfo-D-fructose 1-phosphate <=> Glycerone phosphate + (2S)-3-Sulfolactaldehyde (R10760, EC 4.1.2.57). Catalysed by sulfofructosephosphate aldolase: G7075_10825.
Malonyl-[acyl-carrier protein] + Hexadecanoyl-[acp] <=> 3-Oxostearoyl-[acp]. Hexadecanoyl-[acp] + Malonyl-[acyl-carrier protein] <=> 3-Oxostearoyl-[acp] + Acyl-carrier protein + CO2 (R07762, EC 2.3.1.179). Catalysed by 3-oxoacyl-[acyl-carrier-protein] synthase II: fabF.
3-Oxostearoyl-[acp] <=> (3R)-3-Hydroxyoctadecanoyl-[acyl-carrier protein]. 3-Oxostearoyl-[acp] + NADPH + H+ <=> (3R)-3-Hydroxyoctadecanoyl-[acyl-carrier protein] + NADP+ (R07763, EC 1.1.1.100). Catalysed by 3-oxoacyl-[acyl-carrier protein] reductase: G7075_06010, G7075_06805, G7075_09495, G7075_13085, G7075_17210.
Retinol <=> Retinal. Retinol + NAD+ <=> Retinal + NADH + H+ (R02124, EC 1.1.1.1). Catalysed by alcohol dehydrogenase, propanol-preferring: G7075_17805.
CoA <=> Acyl-carrier protein. CoA + Apo-[acyl-carrier protein] <=> Adenosine 3',5'-bisphosphate + Acyl-carrier protein (R01625, EC 2.7.8.7). Catalysed by holo-[acyl-carrier protein] synthase: G7075_11845.
Hexadecanoyl-[acp] <=> Hexadecenoyl-[acyl-carrier protein]. Hexadecanoyl-[acp] + 2 Reduced ferredoxin + Oxygen + 2 H+ <=> Hexadecenoyl-[acyl-carrier protein] + 2 Oxidized ferredoxin + 2 H2O (R08161, EC 1.14.19.2). Catalysed by acyl-[acyl-carrier protein] desaturase: G7075_14850.
Acetoacetyl-CoA <=> (S)-3-Hydroxybutanoyl-CoA. (S)-3-Hydroxybutanoyl-CoA + NADP+ <=> Acetoacetyl-CoA + NADPH + H+ (R01976, EC 1.1.1.157). Catalysed by 3-hydroxybutyryl-CoA dehydrogenase: G7075_02730.
3-Oxopropanoate <=> beta-Alanine. beta-Alanine + 2-Oxoglutarate <=> 3-Oxopropanoate + L-Glutamate (R00908, EC 2.6.1.19, 2.6.1.55). Catalysed by 4-aminobutyrate aminotransferase / (S)-3-amino-2-methylpropionate transaminase / 5-aminovalerate transaminase: gabT; taurine---2-oxoglutarate transaminase: G7075_17730.
Propanoyl-CoA <=> 2-Methylacetoacetyl-CoA. Propanoyl-CoA + Acetyl-CoA <=> CoA + 2-Methylacetoacetyl-CoA (R00927, EC 2.3.1.16). Catalysed by acetyl-CoA acyltransferase: G7075_05740.
Propanoyl-CoA <=> Enzyme N6-(S-propyldihydrolipoyl)lysine. Propanoyl-CoA + Enzyme N6-(dihydrolipoyl)lysine <=> CoA + Enzyme N6-(S-propyldihydrolipoyl)lysine (R10998, EC 2.3.1.168). Catalysed by 2-oxoisovalerate dehydrogenase E2 component (dihydrolipoyl transacylase): G7075_15405.
2,5-Dichloro-4-oxohex-2-enedioate <=> 2,5-Dichloro-carboxymethylenebut-2-en-4-olide. 2,5-Dichloro-carboxymethylenebut-2-en-4-olide + H2O <=> 2,5-Dichloro-4-oxohex-2-enedioate (R06835, EC 3.1.1.45). Catalysed by carboxymethylenebutenolidase: G7075_19475.
L-Glutamate <=> L-Glutamine. L-Glutamine + H2O <=> L-Glutamate + Ammonia (R00256, EC 6.3.5.5). Catalysed by carbamoyl-phosphate synthase small subunit: carA.
L-Glutamate <=> D-Glutamate (R00260, EC 5.1.1.3). Catalysed by glutamate racemase: G7075_09705.
2-Oxoglutarate <=> L-Glutamate. 2 L-Glutamate + NADP+ <=> L-Glutamine + 2-Oxoglutarate + NADPH + H+ (R00114, EC 1.4.1.13). Catalysed by glutamate synthase (NADPH) large chain: gltB; glutamate synthase (NADPH) small chain: G7075_07380.
L-Glutamate <=> (S)-1-Pyrroline-5-carboxylate. (S)-1-Pyrroline-5-carboxylate + NAD+ + 2 H2O <=> L-Glutamate + NADH + H+ (R00707, EC 1.2.1.88). Catalysed by 1-pyrroline-5-carboxylate dehydrogenase: pruA.
Glycine + 2-Oxoglutarate <=> Glyoxylate + L-Glutamate. Glycine + H2O + Oxygen <=> Glyoxylate + Ammonia + Hydrogen peroxide (R00366, EC 1.4.3.3). Catalysed by D-amino-acid oxidase: G7075_11440.
L-erythro-4-Hydroxyglutamate <=> L-1-Pyrroline-3-hydroxy-5-carboxylate. L-1-Pyrroline-3-hydroxy-5-carboxylate + NAD+ + 2 H2O <=> L-erythro-4-Hydroxyglutamate + NADH + H+ (R04444, EC 1.2.1.88). Catalysed by 1-pyrroline-5-carboxylate dehydrogenase: pruA.
L-erythro-4-Hydroxyglutamate <=> L-1-Pyrroline-3-hydroxy-5-carboxylate. L-1-Pyrroline-3-hydroxy-5-carboxylate + NADP+ + 2 H2O <=> L-erythro-4-Hydroxyglutamate + NADPH + H+ (R04445, EC 1.2.1.88). Catalysed by 1-pyrroline-5-carboxylate dehydrogenase: pruA.
L-erythro-4-Hydroxyglutamate <=> L-4-Hydroxyglutamate semialdehyde. L-erythro-4-Hydroxyglutamate + NADH + H+ <=> L-4-Hydroxyglutamate semialdehyde + NAD+ + H2O (R05051, EC 1.2.1.88). Catalysed by 1-pyrroline-5-carboxylate dehydrogenase: pruA.
Glyoxylate <=> Glycolate. Glycolate + Acceptor <=> Glyoxylate + Reduced acceptor (R00476, EC 1.1.99.14). Catalysed by glycolate dehydrogenase FAD-linked subunit: G7075_15355.
Pyridoxine <=> Pyridoxine phosphate. ATP + Pyridoxine <=> ADP + Pyridoxine phosphate (R01909, EC 2.7.1.35). Catalysed by pyridoxine kinase: pdxY (G7075_04040).
Glycine <=> L-2-Amino-3-oxobutanoic acid. Acetyl-CoA + Glycine <=> CoA + L-2-Amino-3-oxobutanoic acid (R00371, EC 2.3.1.29). Catalysed by glycine C-acetyltransferase: G7075_19355.
Glycine <=> L-Threonine. L-Threonine <=> Glycine + Acetaldehyde (R00751, EC 4.1.2.48). Catalysed by threonine aldolase: G7075_05380.
L-Threonine <=> L-2-Amino-3-oxobutanoic acid. L-Threonine + NAD+ <=> L-2-Amino-3-oxobutanoic acid + NADH + H+ (R01465, EC 1.1.1.103). Catalysed by threonine 3-dehydrogenase: tdh (G7075_19350).
Ammonia <=> Carbamoyl phosphate. ATP + Ammonia + HCO3- <=> ADP + Carbamoyl phosphate + H2O (R00150, EC 2.7.2.2). Catalysed by carbamate kinase: arcC (G7075_08225), G7075_11345.
L-Aspartate <=> D-Aspartate (R00491, EC 5.1.1.13). Catalysed by aspartate racemase: G7075_11655, G7075_19065.
(S)-Lactate <=> Acetate. (S)-Lactate + Oxygen <=> Acetate + CO2 + H2O (R00319, EC 1.13.12.4). Catalysed by lactate 2-monooxygenase: G7075_02885.
Acetate <=> Acetyl adenylate. ATP + Acetate <=> Diphosphate + Acetyl adenylate (R00316, EC 6.2.1.1). Catalysed by acetyl-CoA synthetase: acs.
Acetyl adenylate <=> Acetyl-CoA. Acetyl adenylate + CoA <=> AMP + Acetyl-CoA (R00236, EC 6.2.1.1). Catalysed by acetyl-CoA synthetase: acs.
Acetyl phosphate <=> Acetate. Acetyl phosphate + H2O <=> Acetate + Orthophosphate (R00317, EC 3.6.1.7). Catalysed by acylphosphatase: G7075_03465.
Pyruvate <=> L-Cysteine. L-Cysteine + H2O <=> Hydrogen sulfide + Pyruvate + Ammonia (R00782, EC 4.4.1.13). Catalysed by cysteine-S-conjugate beta-lyase: G7075_06200.
L-Cystine <=> Thiocysteine. L-Cystine + H2O <=> Pyruvate + Ammonia + Thiocysteine (R02408, EC 4.4.1.13). Catalysed by cysteine-S-conjugate beta-lyase: G7075_06200.
D-Alanine <=> D-Alanyl-D-alanine. ATP + 2 D-Alanine <=> ADP + Orthophosphate + D-Alanyl-D-alanine (R01150, EC 6.3.2.4). Catalysed by D-alanine-D-alanine ligase: G7075_03390.
L-Cysteine + [Enzyme]-cysteine <=> [Enzyme]-S-sulfanylcysteine. [Enzyme]-cysteine + L-Cysteine <=> [Enzyme]-S-sulfanylcysteine + L-Alanine (R07460, EC 2.8.1.7). Catalysed by cysteine desulfurase: G7075_02945.
Taurine <=> Sulfoacetaldehyde. Taurine + 2-Oxoglutarate <=> Sulfoacetaldehyde + L-Glutamate (R01684, EC 2.6.1.55). Catalysed by taurine---2-oxoglutarate transaminase: G7075_17730.
Phosphoenolpyruvate <=> Enolpyruvoyl-2-diphospho-5'-guanosine. Phosphoenolpyruvate + GTP <=> Enolpyruvoyl-2-diphospho-5'-guanosine + Diphosphate (R12646, EC 2.7.7.105). Catalysed by 2-phospho-L-lactate/phosphoenolpyruvate guanylyltransferase: cofC.
Glyoxylate <=> Glycolate. Glycolate + NAD+ <=> Glyoxylate + NADH + H+ (R00717, EC 1.1.1.26). Catalysed by glyoxylate reductase: G7075_18020.
2-Oxoglutarate <=> Succinyl-CoA. 2-Oxoglutarate + CoA + NAD+ <=> Succinyl-CoA + CO2 + NADH + H+ (R08549, EC 1.2.1.105). Catalysed by dihydrolipoyl dehydrogenase: lpdA.
5'-Methylthioadenosine <=> 5'-S-Methyl-5'-thioinosine. 5'-Methylthioadenosine + H2O <=> 5'-S-Methyl-5'-thioinosine + Ammonia (R09660, EC 3.5.4.31). Catalysed by 5-methylthioadenosine/S-adenosylhomocysteine deaminase: G7075_17220.
2-Hydroxy-6-oxoocta-2,4,7-trienoate <=> 3-Vinylcatechol. 3-Vinylcatechol + Oxygen <=> 2-Hydroxy-6-oxoocta-2,4,7-trienoate (R05404, EC 1.13.11.2). Catalysed by catechol 2,3-dioxygenase: G7075_13240.
2-Methylpropanoyl-CoA <=> 2-Methylprop-2-enoyl-CoA. 2-Methylpropanoyl-CoA + Acceptor <=> 2-Methylprop-2-enoyl-CoA + Reduced acceptor (R02661, EC 1.3.8.5, 1.3.8.7). Catalysed by acyl-CoA dehydrogenase: G7075_16225, G7075_18000; short-chain 2-methylacyl-CoA dehydrogenase: G7075_10785.
2-Methylprop-2-enoyl-CoA <=> (S)-3-Hydroxyisobutyryl-CoA. 2-Methylprop-2-enoyl-CoA + H2O <=> (S)-3-Hydroxyisobutyryl-CoA (R04224, EC 4.2.1.17). Catalysed by enoyl-CoA hydratase: G7075_02915.
(S)-Methylmalonate semialdehyde <=> Propanoyl-CoA. (S)-Methylmalonate semialdehyde + CoA + NAD+ <=> Propanoyl-CoA + CO2 + NADH + H+ (R00935, EC 1.2.1.27). Catalysed by malonate-semialdehyde dehydrogenase (acetylating) / methylmalonate-semialdehyde dehydrogenase: G7075_17100.
(S)-Methylmalonate semialdehyde <=> L-3-Aminoisobutanoate. L-3-Aminoisobutanoate + 2-Oxoglutarate <=> (S)-Methylmalonate semialdehyde + L-Glutamate (R04188, EC 2.6.1.22). Catalysed by 4-aminobutyrate aminotransferase / (S)-3-amino-2-methylpropionate transaminase / 5-aminovalerate transaminase: gabT.
2-Methylpropanoyl-CoA <=> [Dihydrolipoyllysine-residue (2-methylpropanoyl)transferase] S-(2-methylpropanoyl)dihydrolipoyllysine. 2-Methylpropanoyl-CoA + Enzyme N6-(dihydrolipoyl)lysine <=> CoA + [Dihydrolipoyllysine-residue (2-methylpropanoyl)transferase] S-(2-methylpropanoyl)dihydrolipoyllysine (R02662, EC 2.3.1.168). Catalysed by 2-oxoisovalerate dehydrogenase E2 component (dihydrolipoyl transacylase): G7075_15405.
D-Phenylalanine <=> Phenylpyruvate. D-Phenylalanine + H2O + Quinone <=> Phenylpyruvate + Ammonia + Hydroquinone (R01374, EC 1.4.5.1). Catalysed by D-amino-acid dehydrogenase: G7075_14470.
Phenylpyruvate <=> 2-Hydroxyphenylacetate. Phenylpyruvate + Oxygen <=> 2-Hydroxyphenylacetate + CO2 (R01372, EC 1.13.11.27). Catalysed by 4-hydroxyphenylpyruvate dioxygenase: hppD.
Maleylpyruvate <=> 3-Fumarylpyruvate (R03868, EC 5.2.1.4). Catalysed by maleylpyruvate isomerase: G7075_07125.
L-Phenylalanine <=> Phenethylamine. L-Phenylalanine <=> Phenethylamine + CO2 (R00699, EC 4.1.1.28). Catalysed by aromatic-L-amino-acid/L-tryptophan decarboxylase: G7075_07170, G7075_09080.
L-Phenylalanine <=> L-Tyrosine. Tetrahydrobiopterin + L-Phenylalanine + Oxygen <=> Dihydrobiopterin + L-Tyrosine + H2O (R01795, EC 1.14.16.1). Catalysed by phenylalanine-4-hydroxylase: G7075_19330.
Mandelonitrile <=> Prunasin. Prunasin + H2O <=> Mandelonitrile + D-Glucose (R02558, EC 3.2.1.21). Catalysed by beta-glucosidase: G7075_17315; beta-glucosidase: G7075_01400.
Prunasin <=> Amygdalin. Prunasin + D-Glucose <=> Amygdalin + H2O (R02985, EC 3.2.1.21). Catalysed by beta-glucosidase: G7075_17315; beta-glucosidase: G7075_01400.
Quercetin <=> Isoquercitrin. Isoquercitrin + H2O <=> Quercetin + beta-D-Glucose (R13065, EC 3.2.1.21). Catalysed by beta-glucosidase: G7075_17315; beta-glucosidase: G7075_01400.
Itaconate <=> Itaconyl-CoA. ATP + Itaconate + CoA <=> ADP + Orthophosphate + Itaconyl-CoA (R02404, EC 6.2.1.5). Catalysed by succinyl-CoA synthetase alpha subunit: sucD; succinyl-CoA synthetase beta subunit: sucC.
2-Deoxy-5-keto-D-gluconic acid 6-phosphate <=> 2-Deoxy-5-keto-D-gluconic acid. 2-Deoxy-5-keto-D-gluconic acid + ATP <=> 2-Deoxy-5-keto-D-gluconic acid 6-phosphate + ADP (R05661, EC 2.7.1.92). Catalysed by 5-dehydro-2-deoxygluconokinase: iolC (G7075_17075).
D-Fructose 6-phosphate <=> D-Fructose 1,6-bisphosphate. Diphosphate + D-Fructose 6-phosphate <=> Orthophosphate + D-Fructose 1,6-bisphosphate (R00764, EC 2.7.1.90). Catalysed by diphosphate-dependent phosphofructokinase: G7075_19020.
D-Ribulose 5-phosphate <=> D-Ribitol 5-phosphate. D-Ribitol 5-phosphate + NADP+ <=> D-Ribulose 5-phosphate + NADPH + H+ (R01525, EC 1.1.1.405). Catalysed by ribitol-5-phosphate 2-dehydrogenase (NADP+) / D-ribitol-5-phosphate cytidylyltransferase: G7075_10580.
GTP <=> Guanosine 3'-diphosphate 5'-triphosphate. ATP + GTP <=> AMP + Guanosine 3'-diphosphate 5'-triphosphate (R00429, EC 2.7.6.5). Catalysed by GTP diphosphokinase / guanosine-3',5'-bis(diphosphate) 3'-diphosphatase: G7075_06115; GTP pyrophosphokinase: G7075_17285.
Guanosine 3'-diphosphate 5'-triphosphate <=> Guanosine 3',5'-bis(diphosphate). Guanosine 3'-diphosphate 5'-triphosphate + H2O <=> Guanosine 3',5'-bis(diphosphate) + Orthophosphate (R03409, EC 3.6.1.11, 3.6.1.40). Catalysed by exopolyphosphatase / guanosine-5'-triphosphate,3'-diphosphate pyrophosphatase: G7075_12070, G7075_19770.
Guanosine 3',5'-bis(diphosphate) <=> GDP. Guanosine 3',5'-bis(diphosphate) + H2O <=> GDP + Diphosphate (R00336, EC 3.1.7.2). Catalysed by GTP diphosphokinase / guanosine-3',5'-bis(diphosphate) 3'-diphosphatase: G7075_06115.
GTP <=> 3',5'-Cyclic GMP. GTP <=> 3',5'-Cyclic GMP + Diphosphate (R00434, EC 4.6.1.1). Catalysed by adenylate cyclase: G7075_10725.
Xanthosine 5'-phosphate <=> Xanthosine. Xanthosine 5'-phosphate + H2O <=> Xanthosine + Orthophosphate (R02719, EC 3.1.3.5). Catalysed by 5'-nucleotidase: G7075_04995.
Xanthosine <=> Xanthine. Xanthosine + Orthophosphate <=> Xanthine + alpha-D-Ribose 1-phosphate (R02297, EC 2.4.2.1). Catalysed by purine-nucleoside phosphorylase: G7075_10945.
dGTP <=> dGMP. dGTP + H2O <=> dGMP + Diphosphate (R01855, EC 3.6.1.-). Catalysed by XTP/dITP diphosphohydrolase: rdgB (G7075_09685).
dGTP <=> Deoxyguanosine. dGTP + H2O <=> Deoxyguanosine + Triphosphate (R01856, EC 3.1.5.1). Catalysed by dGTPase: G7075_08350.
Deoxyguanosine <=> dGMP. dGMP + H2O <=> Deoxyguanosine + Orthophosphate (R01968, EC 3.1.3.5). Catalysed by 5'-nucleotidase: G7075_04995.
Deoxyguanosine <=> Guanine. Deoxyguanosine + Orthophosphate <=> Guanine + 2-Deoxy-D-ribose 1-phosphate (R01969, EC 2.4.2.1). Catalysed by purine-nucleoside phosphorylase: G7075_10945.
Tetrahydrofolate <=> 10-Formyltetrahydrofolate. 10-Formyltetrahydrofolate + H2O <=> Formate + Tetrahydrofolate (R00944, EC 3.5.1.10). Catalysed by formyltetrahydrofolate deformylase: purU (G7075_02015).
Folinic acid <=> 5,10-Methenyltetrahydrofolate. ATP + Folinic acid + H+ <=> ADP + Orthophosphate + 5,10-Methenyltetrahydrofolate (R02301, EC 6.3.3.2). Catalysed by 5-formyltetrahydrofolate cyclo-ligase: G7075_12475.
Tetrahydrofolate <=> 5,10-Methenyltetrahydrofolate. 5'-Phosphoribosylglycinamide + 5,10-Methenyltetrahydrofolate + H2O <=> 5'-Phosphoribosyl-N-formylglycinamide + Tetrahydrofolate (R04326, EC 2.1.2.2). Catalysed by phosphoribosylglycinamide formyltransferase 1: G7075_11380.
L-Methionine <=> Methanethiol. O-Acetyl-L-homoserine + Methanethiol <=> L-Methionine + Acetate (R00651, EC 2.5.1.49). Catalysed by O-acetylhomoserine (thiol)-lyase: G7075_04805.
Adenylyl sulfate <=> P1,P4-Bis(5'-adenosyl)tetraphosphate. Adenylyl sulfate + ATP <=> Sulfate + P1,P4-Bis(5'-adenosyl)tetraphosphate (R01618, EC 2.7.7.53). Catalysed by ATP adenylyltransferase: G7075_06015.
AMP <=> Adenosine. ATP + Adenosine <=> ADP + AMP (R00185, EC 2.7.1.20). Catalysed by adenosine kinase: G7075_05215.
Adenosine <=> Adenine. Adenosine + Orthophosphate <=> Adenine + alpha-D-Ribose 1-phosphate (R01561, EC 2.4.2.1). Catalysed by purine-nucleoside phosphorylase: G7075_10945; purine-nucleoside/S-methyl-5'-thioadenosine phosphorylase / adenosine deaminase: G7075_04950.
AMP <=> Adenine. AMP + Diphosphate <=> Adenine + 5-Phospho-alpha-D-ribose 1-diphosphate (R00190, EC 2.4.2.7). Catalysed by adenine phosphoribosyltransferase: G7075_06110.
P1,P4-Bis(5'-adenosyl)tetraphosphate <=> ADP. ADP + ATP <=> Orthophosphate + P1,P4-Bis(5'-adenosyl)tetraphosphate (R00126, EC 2.7.7.53). Catalysed by ATP adenylyltransferase: G7075_06015.
ATP <=> 3',5'-Cyclic AMP. ATP <=> 3',5'-Cyclic AMP + Diphosphate (R00089, EC 4.6.1.1). Catalysed by adenylate cyclase: G7075_10725.
dADP <=> dAMP. ATP + dAMP <=> ADP + dADP (R01547, EC 2.7.4.3). Catalysed by adenylate kinase: G7075_01190.
dAMP <=> Deoxyadenosine. dAMP + H2O <=> Deoxyadenosine + Orthophosphate (R02088, EC 3.1.3.5). Catalysed by 5'-nucleotidase: G7075_04995.
Deoxyadenosine <=> Deoxyinosine. Deoxyadenosine + H2O <=> Deoxyinosine + Ammonia (R02556, EC 3.5.4.4). Catalysed by adenosine deaminase: G7075_00910.
Deoxyadenosine <=> Adenine. Deoxyadenosine + Orthophosphate <=> Adenine + 2-Deoxy-D-ribose 1-phosphate (R02557, EC 2.4.2.1). Catalysed by purine-nucleoside phosphorylase: G7075_10945.
Methanesulfonic acid <=> Sulfite. Methanesulfonic acid + NADH + H+ + Oxygen <=> Formaldehyde + NAD+ + Sulfite + H2O (R09513, EC 1.14.13.111). Catalysed by toluene monooxygenase system ferredoxin subunit: G7075_19685; toluene monooxygenase electron transfer component: G7075_19670.
Cob(I)yrinate a,c diamide <=> Adenosyl cobyrinate a,c diamide. Cob(I)yrinate a,c diamide + ATP <=> Adenosyl cobyrinate a,c diamide + Triphosphate (R05220, EC 2.5.1.17). Catalysed by cob(I)alamin adenosyltransferase: G7075_02700.
1-(5'-Phosphoribosyl)-5-amino-4-imidazolecarboxamide <=> 5-Amino-4-imidazolecarboxyamide. 1-(5'-Phosphoribosyl)-5-amino-4-imidazolecarboxamide + Diphosphate <=> 5-Amino-4-imidazolecarboxyamide + 5-Phospho-alpha-D-ribose 1-diphosphate (R04378, EC 2.4.2.7). Catalysed by adenine phosphoribosyltransferase: G7075_06110.
Hypoxanthine <=> Deoxyinosine. Deoxyinosine + Orthophosphate <=> Hypoxanthine + 2-Deoxy-D-ribose 1-phosphate (R02748, EC 2.4.2.1). Catalysed by purine-nucleoside phosphorylase: G7075_10945.
IMP <=> GMP. IMP + Ammonia + NADP+ <=> GMP + NADPH + H+ (R01134, EC 1.7.1.7). Catalysed by GMP reductase: G7075_14340.
Dimethylallyl diphosphate <=> tRNA containing 6-isopentenyladenosine. Dimethylallyl diphosphate + tRNA adenine <=> Diphosphate + tRNA containing 6-isopentenyladenosine (R01122, EC 2.5.1.75). Catalysed by tRNA dimethylallyltransferase: miaA (G7075_08695).
3-Methyl-2-oxobutanoic acid <=> L-Valine. L-Valine + Pyruvate <=> 3-Methyl-2-oxobutanoic acid + L-Alanine (R01215, EC 2.6.1.66). Catalysed by alanine-synthesizing transaminase: G7075_14755.
3-Methyl-2-oxobutanoic acid <=> L-Valine. L-Valine + H2O + NAD+ <=> 3-Methyl-2-oxobutanoic acid + Ammonia + NADH + H+ (R01434, EC 1.4.1.23). Catalysed by valine dehydrogenase (NAD+): G7075_14640.
3-Methyl-2-oxobutanoic acid <=> [Dihydrolipoyllysine-residue (2-methylpropanoyl)transferase] S-(2-methylpropanoyl)dihydrolipoyllysine. 3-Methyl-2-oxobutanoic acid + Enzyme N6-(lipoyl)lysine <=> [Dihydrolipoyllysine-residue (2-methylpropanoyl)transferase] S-(2-methylpropanoyl)dihydrolipoyllysine + CO2 (R01701, EC 1.2.4.4). Catalysed by 2-oxoisovalerate dehydrogenase E1 component subunit beta: G7075_15410.
2-Oxobutanoate <=> 2-(alpha-Hydroxypropyl)thiamine diphosphate. 2-Oxobutanoate + Thiamin diphosphate <=> 2-(alpha-Hydroxypropyl)thiamine diphosphate + CO2 (R10996, EC 1.2.4.4). Catalysed by 2-oxoisovalerate dehydrogenase E1 component subunit beta: G7075_15410.
2-(alpha-Hydroxypropyl)thiamine diphosphate <=> Enzyme N6-(S-propyldihydrolipoyl)lysine. 2-(alpha-Hydroxypropyl)thiamine diphosphate + Enzyme N6-(lipoyl)lysine <=> Enzyme N6-(S-propyldihydrolipoyl)lysine + Thiamin diphosphate (R10997, EC 1.2.4.4). Catalysed by 2-oxoisovalerate dehydrogenase E1 component subunit beta: G7075_15410.
(S)-3-Methyl-2-oxopentanoic acid <=> [Dihydrolipoyllysine-residue (2-methylpropanoyl)transferase] S-(2-methylbutanoyl)dihydrolipoyllysine. (S)-3-Methyl-2-oxopentanoic acid + Enzyme N6-(lipoyl)lysine <=> [Dihydrolipoyllysine-residue (2-methylpropanoyl)transferase] S-(2-methylbutanoyl)dihydrolipoyllysine + CO2 (R04225, EC 1.2.4.4). Catalysed by 2-oxoisovalerate dehydrogenase E1 component subunit beta: G7075_15410.
(S)-2-Methylbutanoyl-CoA <=> [Dihydrolipoyllysine-residue (2-methylpropanoyl)transferase] S-(2-methylbutanoyl)dihydrolipoyllysine. (S)-2-Methylbutanoyl-CoA + Enzyme N6-(dihydrolipoyl)lysine <=> CoA + [Dihydrolipoyllysine-residue (2-methylpropanoyl)transferase] S-(2-methylbutanoyl)dihydrolipoyllysine (R03174, EC 2.3.1.168). Catalysed by 2-oxoisovalerate dehydrogenase E2 component (dihydrolipoyl transacylase): G7075_15405.
alpha-D-Glucose <=> D-Fructose (R00878, EC 5.3.1.5). Catalysed by xylose isomerase: G7075_12560.
D-Fructose 1-phosphate <=> Glycerone phosphate. D-Fructose 1-phosphate <=> Glycerone phosphate + D-Glyceraldehyde (R02568, EC 4.1.2.13). Catalysed by fructose-bisphosphate aldolase, class II: G7075_15625, fbaA; fructose-bisphosphate aldolase, class I: G7075_05880.
D-Fructose 1-phosphate <=> D-Fructose 1,6-bisphosphate. ATP + D-Fructose 1-phosphate <=> ADP + D-Fructose 1,6-bisphosphate (R13203, EC 2.7.1.56). Catalysed by 1-phosphofructokinase: G7075_10830.
alpha-D-Glucose <=> beta-D-Glucose (R01602, EC 5.1.3.3). Catalysed by aldose 1-epimerase: G7075_13115.
beta-D-Glucose <=> beta-D-Glucose 6-phosphate. ATP + beta-D-Glucose <=> ADP + beta-D-Glucose 6-phosphate (R01600, EC 2.7.1.2). Catalysed by glucokinase: G7075_05345, G7075_16160.
beta-D-Glucose <=> beta-D-Glucose 6-phosphate. Polyphosphate + beta-D-Glucose <=> Polyphosphate + beta-D-Glucose 6-phosphate (R02187, EC 2.7.1.63). Catalysed by polyphosphate glucokinase: G7075_08030.
CTP <=> CMP. CTP + H2O <=> CMP + Diphosphate (R00515, EC 3.6.1.-). Catalysed by nucleoside triphosphate pyrophosphatase: G7075_10765.
CMP <=> Cytidine. CMP + H2O <=> Cytidine + Orthophosphate (R00511, EC 3.1.3.5). Catalysed by 5'-nucleotidase: G7075_04995.
Cytidine <=> Uridine. Cytidine + H2O <=> Uridine + Ammonia (R01878, EC 3.5.4.5). Catalysed by cytidine deaminase: G7075_11055.
Uracil <=> Pseudouridine 5'-phosphate. Uracil + D-Ribose 5-phosphate <=> Pseudouridine 5'-phosphate + H2O (R01055, EC 4.2.1.70). Catalysed by pseudouridylate synthase: G7075_12095.
CDP <=> CMP. ATP + CMP <=> ADP + CDP (R00512, EC 2.7.4.25). Catalysed by CMP/dCMP kinase: cmk (G7075_06180).
dCTP <=> dUTP. dCTP + H2O <=> dUTP + Ammonia (R02325, EC 3.5.4.13). Catalysed by dCTP deaminase: G7075_15230.
dUDP <=> dUMP. ATP + dUMP <=> ADP + dUDP (R02098, EC 2.7.4.9). Catalysed by dTMP kinase: tmk.
(3S)-3,6-Diaminohexanoate <=> (3S,5S)-3,5-Diaminohexanoate (R03275, EC 5.4.3.3). Catalysed by beta-lysine 5,6-aminomutase alpha subunit: G7075_06385; beta-lysine 5,6-aminomutase beta subunit: G7075_06380.
(3S,5S)-3,5-Diaminohexanoate <=> (S)-5-Amino-3-oxohexanoic acid. (3S,5S)-3,5-Diaminohexanoate + H2O + NAD+ <=> (S)-5-Amino-3-oxohexanoic acid + Ammonia + NADH + H+ (R03349, EC 1.4.1.11). Catalysed by L-erythro-3,5-diaminohexanoate dehydrogenase: G7075_06415.
(S)-5-Amino-3-oxohexanoic acid <=> L-3-Aminobutyryl-CoA. (S)-5-Amino-3-oxohexanoic acid + Acetyl-CoA <=> L-3-Aminobutyryl-CoA + Acetoacetate (R10564, EC 2.3.1.247). Catalysed by 3-keto-5-aminohexanoate cleavage enzyme: G7075_13940.
D-Proline <=> 1-Pyrroline-2-carboxylate. D-Proline + Oxygen <=> 1-Pyrroline-2-carboxylate + Hydrogen peroxide (R02894, EC 1.4.3.3). Catalysed by D-amino-acid oxidase: G7075_11440.
D-Lysine <=> (2R,5S)-2,5-Diaminohexanoate (R02852, EC 5.4.3.3). Catalysed by beta-lysine 5,6-aminomutase alpha subunit: G7075_06385; beta-lysine 5,6-aminomutase beta subunit: G7075_06380.
L-Serine <=> Dehydroalanine. L-Serine <=> Dehydroalanine + H2O (R00590, EC 4.3.1.17). Catalysed by L-serine dehydratase: G7075_02055.
L-Serine <=> L-Cysteine. L-Serine + Hydrogen sulfide <=> L-Cysteine + H2O (R00891, EC 4.2.1.22). Catalysed by cystathionine beta-synthase: G7075_12010.
Chitobiose <=> N-Acetyl-D-glucosamine. Chitobiose + H2O <=> 2 N-Acetyl-D-glucosamine (R00022, EC 3.2.1.52). Catalysed by beta-N-acetylhexosaminidase: G7075_00625, G7075_11795, G7075_18875.
Protoporphyrin <=> Magnesium protoporphyrin. ATP + Protoporphyrin + Magnesium cation + H2O <=> ADP + Orthophosphate + Magnesium protoporphyrin + 2 H+ (R03877, EC 6.6.1.1). Catalysed by magnesium chelatase subunit I: G7075_00685.
Heme <=> Heme O. Heme + H2O + trans,trans-Farnesyl diphosphate <=> Heme O + Diphosphate (R07411, EC 2.5.1.141). Catalysed by heme o synthase: G7075_06990.
UMP <=> UTP. UTP + H2O <=> UMP + Diphosphate (R00662, EC 3.6.1.-). Catalysed by nucleoside triphosphate pyrophosphatase: G7075_10765.
UMP <=> Uridine. UMP + H2O <=> Uridine + Orthophosphate (R00963, EC 3.1.3.5). Catalysed by 5'-nucleotidase: G7075_04995.
UMP <=> Uracil. UMP + Diphosphate <=> Uracil + 5-Phospho-alpha-D-ribose 1-diphosphate (R00966, EC 2.4.2.9). Catalysed by uracil phosphoribosyltransferase: upp (G7075_18790); pyrimidine operon attenuation protein / uracil phosphoribosyltransferase: pyrR (G7075_07610).
Thiamin diphosphate <=> Thiamin triphosphate. Thiamin diphosphate + ADP <=> Thiamin triphosphate + AMP (R11319, EC 2.7.4.3). Catalysed by adenylate kinase: G7075_01190.
myo-Inositol <=> 2,4,6/3,5-Pentahydroxycyclohexanone. myo-Inositol + NAD+ <=> 2,4,6/3,5-Pentahydroxycyclohexanone + NADH + H+ (R01183, EC 1.1.1.18). Catalysed by myo-inositol 2-dehydrogenase / D-chiro-inositol 1-dehydrogenase: G7075_17065, G7075_17095.
2,4,6/3,5-Pentahydroxycyclohexanone <=> 3D-3,5/4-Trihydroxycyclohexane-1,2-dione. 2,4,6/3,5-Pentahydroxycyclohexanone <=> 3D-3,5/4-Trihydroxycyclohexane-1,2-dione + H2O (R02782, EC 4.2.1.44). Catalysed by inosose dehydratase: G7075_17070.
3D-3,5/4-Trihydroxycyclohexane-1,2-dione <=> 5-Deoxy-D-glucuronate. 3D-3,5/4-Trihydroxycyclohexane-1,2-dione + H2O <=> 5-Deoxy-D-glucuronate (R08603, EC 3.7.1.22). Catalysed by 3D-(3,5/4)-trihydroxycyclohexane-1,2-dione acylhydrolase (decyclizing): iolD (G7075_17090).
5-Deoxy-D-glucuronate <=> 2-Deoxy-5-keto-D-gluconic acid (R08503, EC 5.3.1.30). Catalysed by 5-deoxy-glucuronate isomerase: iolB (G7075_17085).
1-Phosphatidyl-D-myo-inositol <=> Phosphatidyl-myo-inositol monomannoside. GDP-D-mannose + 1-Phosphatidyl-D-myo-inositol <=> GDP + Phosphatidyl-myo-inositol monomannoside (R12038, EC 2.4.1.345). Catalysed by phosphatidyl-myo-inositol alpha-mannosyltransferase: G7075_06040.
Menaquinone <=> Menaquinol. Menaquinone + H+ + NADH <=> Menaquinol + NAD+ (R02964, EC 1.6.5.2). Catalysed by NAD(P)H dehydrogenase (quinone): G7075_04725.
3,4-Dihydroxybenzoate <=> 4-Carboxy-2-hydroxymuconate semialdehyde. 3,4-Dihydroxybenzoate + Oxygen <=> 4-Carboxy-2-hydroxymuconate semialdehyde (R01632, EC 1.13.11.8). Catalysed by protocatechuate 4,5-dioxygenase, beta chain: G7075_16190.
2-Polyprenyl-6-methoxy-1,4-benzoquinone <=> 2-Polyprenyl-3-methyl-6-methoxy-1,4-benzoquinone. 2-Polyprenyl-6-methoxy-1,4-benzoquinone + S-Adenosyl-L-methionine <=> 2-Polyprenyl-3-methyl-6-methoxy-1,4-benzoquinone + S-Adenosyl-L-homocysteine (R08774). Catalysed by demethylmenaquinone methyltransferase / 2-methoxy-6-polyprenyl-1,4-benzoquinol methylase: G7075_00245.
Links Ubiquinol and Ubiquinone. 2 Ubiquinol + Oxygen + 4 H+ <=> 2 Ubiquinone + 2 H2O + 4 H+ (R11325, EC 7.1.1.7). Catalysed by cytochrome bd ubiquinol oxidase subunit I: G7075_15460; cytochrome bd ubiquinol oxidase subunit II: cydB (G7075_15465).
UDP-N-acetylmuramoyl-L-alanyl-D-glutamyl-6-carboxy-L-lysyl-D-alanyl-D-alanine <=> Undecaprenyl-diphospho-N-acetylmuramoyl-L-alanyl-D-glutamyl-meso-2,6-diaminopimeloyl-D-alanyl-D-alanine. UDP-N-acetylmuramoyl-L-alanyl-D-glutamyl-6-carboxy-L-lysyl-D-alanyl-D-alanine + di-trans,poly-cis-Undecaprenyl phosphate <=> UMP + Undecaprenyl-diphospho-N-acetylmuramoyl-L-alanyl-D-glutamyl-meso-2,6-diaminopimeloyl-D-alanyl-D-alanine (R05630, EC 2.7.8.13). Catalysed by phospho-N-acetylmuramoyl-pentapeptide-transferase: G7075_04915.
Undecaprenyl-diphospho-N-acetylmuramoyl-L-alanyl-D-glutamyl-meso-2,6-diaminopimeloyl-D-alanyl-D-alanine <=> Undecaprenyl-diphospho-N-acetylmuramoyl-(N-acetylglucosamine)-L-alanyl-D-glutamyl-meso-2,6-diaminopimeloyl-D-alanyl-D-alanine. Undecaprenyl-diphospho-N-acetylmuramoyl-L-alanyl-D-glutamyl-meso-2,6-diaminopimeloyl-D-alanyl-D-alanine + UDP-N-acetyl-alpha-D-glucosamine <=> Undecaprenyl-diphospho-N-acetylmuramoyl-(N-acetylglucosamine)-L-alanyl-D-glutamyl-meso-2,6-diaminopimeloyl-D-alanyl-D-alanine + UDP (R05032, EC 2.4.1.227). Catalysed by UDP-N-acetylglucosamine--N-acetylmuramyl-(pentapeptide) pyrophosphoryl-undecaprenol N-acetylglucosamine transferase: G7075_04930, G7075_12275.
Sucrose <=> D-Fructose. Sucrose + Amylose <=> D-Fructose + Amylose (R01823, EC 2.4.1.4). Catalysed by amylosucrase: G7075_03870.
Cellobiose <=> D-Glucose. Cellobiose + H2O <=> 2 D-Glucose (R00306, EC 3.2.1.21). Catalysed by beta-glucosidase: G7075_17315; beta-glucosidase: G7075_01400.
Cellodextrin <=> Cellobiose. Cellodextrin + (n-2) H2O <=> (n-2) D-Glucose + Cellobiose (R02887, EC 3.2.1.21). Catalysed by beta-glucosidase: G7075_17315; beta-glucosidase: G7075_01400.
beta-D-Glucoside <=> D-Glucose. beta-D-Glucoside + H2O <=> D-Glucose + ROH (R03527, EC 3.2.1.21). Catalysed by beta-glucosidase: G7075_17315; beta-glucosidase: G7075_01400.
O-Succinyl-L-homoserine <=> 2-Oxobutanoate. O-Succinyl-L-homoserine + H2O <=> 2-Oxobutanoate + Succinate + Ammonia (R00999, EC 2.5.1.48). Catalysed by cystathionine gamma-synthase: G7075_11925.
O-Succinyl-L-homoserine <=> L-Homocysteine. O-Succinyl-L-homoserine + Hydrogen sulfide <=> L-Homocysteine + Succinate (R01288, EC 2.5.1.48, 2.5.1.-). Catalysed by cystathionine gamma-synthase: G7075_11925; O-succinylhomoserine sulfhydrylase: G7075_08080.
L-Formylkynurenine <=> Formylanthranilate. L-Formylkynurenine + H2O <=> Formylanthranilate + L-Alanine (R03936, EC 3.7.1.3). Catalysed by kynureninase: kynU.
Anthranilate <=> L-Kynurenine. L-Kynurenine + H2O <=> Anthranilate + L-Alanine (R00987, EC 3.7.1.3). Catalysed by kynureninase: kynU.
3-Hydroxyanthranilate <=> Cinnavalininate. 2 3-Hydroxyanthranilate + 4 Oxygen <=> Cinnavalininate + 2 Superoxide + 2 Hydrogen peroxide + 2 H+ (R02670, EC 1.11.1.6). Catalysed by catalase: G7075_14510.
Nicotinate D-ribonucleotide <=> Deamino-NAD+. Deamino-NAD+ + H2O <=> AMP + Nicotinate D-ribonucleotide (R03004, EC 3.6.1.22). Catalysed by NAD+ diphosphatase: nudC (G7075_02250).
Nicotinate D-ribonucleotide <=> Nicotinate D-ribonucleoside. Nicotinate D-ribonucleotide + H2O <=> Nicotinate D-ribonucleoside + Orthophosphate (R03346, EC 3.1.3.5). Catalysed by 5'-nucleotidase: G7075_04995.
Nicotinate D-ribonucleoside <=> Nicotinate. Nicotinate D-ribonucleoside + Orthophosphate <=> Nicotinate + alpha-D-Ribose 1-phosphate + H+ (R02295, EC 2.4.2.1). Catalysed by purine-nucleoside phosphorylase: G7075_10945.
NAD+ <=> NADP+. ATP + NAD+ <=> ADP + NADP+ (R00104, EC 2.7.1.23). Catalysed by NAD+ kinase: G7075_07795.
NAD+ <=> NADP+. NADPH + NAD+ + H+ <=> NADP+ + NADH + H+ (R13176, EC 7.1.1.1). Catalysed by proton-translocating NAD(P)+ transhydrogenase subunit alpha: G7075_14690; proton-translocating NAD(P)+ transhydrogenase subunit beta: pntB (G7075_14685).
dGDP <=> dGMP. ATP + dGMP <=> ADP + dGDP (R02090, EC 2.7.4.8). Catalysed by guanylate kinase: gmk.
dCDP <=> dCMP. ATP + dCMP <=> ADP + dCDP (R01665, EC 2.7.4.25). Catalysed by CMP/dCMP kinase: cmk.

The pathway described above: Metabolic pathways - Phycicoccus sp. HDW14
KEGG pathway phw01100
